# Metabolic pathways - Corynebacterium glutamicum AR1 (part 1 of 6)
KEGG pathway cgq01100
Organism: Corynebacterium glutamicum AR1 (Prokaryotes > Bacteria > Actinomycetota > Corynebacterium)
Derived from the reference map by orthology, which does not show that the pathway is active here.
Only part of this genome's gene assignments is listed here.
Class: Pathway map

[Fatty acid biosynthesis, elongation (module M00083, complete in this genome)]
Step 1: Acetyl-[acyl-carrier protein] + Malonyl-[acyl-carrier protein] <=> Acetoacetyl-[acp]. Acetyl-[acyl-carrier protein] + Malonyl-[acyl-carrier protein] <=> Acetoacetyl-[acp] + CO2 + Acyl-carrier protein (R04355, EC 2.3.1.-). Catalysed by fatty acid synthase, bacteria type: CGLAR1_04595.
Step 2: Acetoacetyl-[acp] <=> (3R)-3-Hydroxybutanoyl-[acyl-carrier protein]. (3R)-3-Hydroxybutanoyl-[acyl-carrier protein] + NADP+ <=> Acetoacetyl-[acp] + NADPH + H+ (R04533, EC 1.1.1.100, 2.3.1.-). Catalysed by 3-oxoacyl-[acyl-carrier protein] reductase: fabG (CGLAR1_04040); fatty acid synthase, bacteria type: CGLAR1_04595.
Step 3: (3R)-3-Hydroxybutanoyl-[acyl-carrier protein] <=> But-2-enoyl-[acyl-carrier protein]. (3R)-3-Hydroxybutanoyl-[acyl-carrier protein] <=> But-2-enoyl-[acyl-carrier protein] + H2O (R04428, EC 2.3.1.-). Catalysed by fatty acid synthase, bacteria type: CGLAR1_04595.
Step 4: But-2-enoyl-[acyl-carrier protein] <=> Butyryl-[acp]. Butyryl-[acp] + NAD+ <=> But-2-enoyl-[acyl-carrier protein] + NADH + H+ (R04429, EC 2.3.1.-). Catalysed by fatty acid synthase, bacteria type: CGLAR1_04595.
Step 5: Butyryl-[acp] + Malonyl-[acyl-carrier protein] <=> 3-Oxohexanoyl-[acp]. Butyryl-[acp] + Malonyl-[acyl-carrier protein] <=> 3-Oxohexanoyl-[acp] + CO2 + Acyl-carrier protein (R04952, EC 2.3.1.-). Catalysed by fatty acid synthase, bacteria type: CGLAR1_04595.
Step 6: 3-Oxohexanoyl-[acp] <=> (3R)-3-Hydroxyhexanoyl-[acyl-carrier protein]. (3R)-3-Hydroxyhexanoyl-[acyl-carrier protein] + NADP+ <=> 3-Oxohexanoyl-[acp] + NADPH + H+ (R04953, EC 1.1.1.100, 2.3.1.-). Catalysed by 3-oxoacyl-[acyl-carrier protein] reductase: fabG; fatty acid synthase, bacteria type: CGLAR1_04595.
Step 7: (3R)-3-Hydroxyhexanoyl-[acyl-carrier protein] <=> trans-Hex-2-enoyl-[acp]. (3R)-3-Hydroxyhexanoyl-[acyl-carrier protein] <=> trans-Hex-2-enoyl-[acp] + H2O (R04954, EC 2.3.1.-). Catalysed by fatty acid synthase, bacteria type: CGLAR1_04595.
Step 8: trans-Hex-2-enoyl-[acp] <=> Hexanoyl-[acp]. Hexanoyl-[acp] + NAD+ <=> trans-Hex-2-enoyl-[acp] + NADH + H+ (R04955, EC 2.3.1.-). Catalysed by fatty acid synthase, bacteria type: CGLAR1_04595.
Step 9: Hexanoyl-[acp] + Malonyl-[acyl-carrier protein] <=> 3-Oxooctanoyl-[acp]. Hexanoyl-[acp] + Malonyl-[acyl-carrier protein] <=> 3-Oxooctanoyl-[acp] + CO2 + Acyl-carrier protein (R04957, EC 2.3.1.-). Catalysed by fatty acid synthase, bacteria type: CGLAR1_04595.
Step 10: 3-Oxooctanoyl-[acp] <=> (3R)-3-Hydroxyoctanoyl-[acyl-carrier protein]. (3R)-3-Hydroxyoctanoyl-[acyl-carrier protein] + NADP+ <=> 3-Oxooctanoyl-[acp] + NADPH + H+ (R04536, EC 1.1.1.100, 2.3.1.-). Catalysed by 3-oxoacyl-[acyl-carrier protein] reductase: fabG; fatty acid synthase, bacteria type: CGLAR1_04595.
Step 11: (3R)-3-Hydroxyoctanoyl-[acyl-carrier protein] <=> trans-Oct-2-enoyl-[acp]. (3R)-3-Hydroxyoctanoyl-[acyl-carrier protein] <=> trans-Oct-2-enoyl-[acp] + H2O (R04537, EC 2.3.1.-). Catalysed by fatty acid synthase, bacteria type: CGLAR1_04595.
Step 12: trans-Oct-2-enoyl-[acp] <=> Octanoyl-[acp]. Octanoyl-[acp] + NAD+ <=> trans-Oct-2-enoyl-[acp] + NADH + H+ (R04958, EC 2.3.1.-). Catalysed by fatty acid synthase, bacteria type: CGLAR1_04595.
Step 13: Octanoyl-[acp] + Malonyl-[acyl-carrier protein] <=> 3-Oxodecanoyl-[acp]. Octanoyl-[acp] + Malonyl-[acyl-carrier protein] <=> 3-Oxodecanoyl-[acp] + CO2 + Acyl-carrier protein (R04960, EC 2.3.1.-). Catalysed by fatty acid synthase, bacteria type: CGLAR1_04595.
Step 14: 3-Oxodecanoyl-[acp] <=> (3R)-3-Hydroxydecanoyl-[acyl-carrier protein]. (3R)-3-Hydroxydecanoyl-[acyl-carrier protein] + NADP+ <=> 3-Oxodecanoyl-[acp] + NADPH (R04534, EC 1.1.1.100, 2.3.1.-). Catalysed by 3-oxoacyl-[acyl-carrier protein] reductase: fabG; fatty acid synthase, bacteria type: CGLAR1_04595.
Step 15: (3R)-3-Hydroxydecanoyl-[acyl-carrier protein] <=> trans-Dec-2-enoyl-[acp]. (3R)-3-Hydroxydecanoyl-[acyl-carrier protein] <=> trans-Dec-2-enoyl-[acp] + H2O (R04535, EC 2.3.1.-). Catalysed by fatty acid synthase, bacteria type: CGLAR1_04595.
Step 16: trans-Dec-2-enoyl-[acp] <=> Decanoyl-[acp]. Decanoyl-[acp] + NAD+ <=> trans-Dec-2-enoyl-[acp] + NADH + H+ (R04961, EC 2.3.1.-). Catalysed by fatty acid synthase, bacteria type: CGLAR1_04595.
Step 17: Decanoyl-[acp] + Malonyl-[acyl-carrier protein] <=> 3-Oxododecanoyl-[acp]. Decanoyl-[acp] + Malonyl-[acyl-carrier protein] <=> 3-Oxododecanoyl-[acp] + CO2 + Acyl-carrier protein (R04963, EC 2.3.1.-). Catalysed by fatty acid synthase, bacteria type: CGLAR1_04595.
Step 18: 3-Oxododecanoyl-[acp] <=> (3R)-3-Hydroxydodecanoyl-[acyl-carrier protein]. (3R)-3-Hydroxydodecanoyl-[acyl-carrier protein] + NADP+ <=> 3-Oxododecanoyl-[acp] + NADPH + H+ (R04964, EC 1.1.1.100, 2.3.1.-). Catalysed by 3-oxoacyl-[acyl-carrier protein] reductase: fabG; fatty acid synthase, bacteria type: CGLAR1_04595.
Step 19: (3R)-3-Hydroxydodecanoyl-[acyl-carrier protein] <=> trans-Dodec-2-enoyl-[acp]. (3R)-3-Hydroxydodecanoyl-[acyl-carrier protein] <=> trans-Dodec-2-enoyl-[acp] + H2O (R04965, EC 2.3.1.-). Catalysed by fatty acid synthase, bacteria type: CGLAR1_04595.
Step 20: trans-Dodec-2-enoyl-[acp] <=> Dodecanoyl-[acyl-carrier protein]. Dodecanoyl-[acyl-carrier protein] + NAD+ <=> trans-Dodec-2-enoyl-[acp] + NADH + H+ (R04724, EC 2.3.1.-). Catalysed by fatty acid synthase, bacteria type: CGLAR1_04595.
Step 21: Dodecanoyl-[acyl-carrier protein] + Malonyl-[acyl-carrier protein] <=> 3-Oxotetradecanoyl-[acp]. Dodecanoyl-[acyl-carrier protein] + Malonyl-[acyl-carrier protein] <=> 3-Oxotetradecanoyl-[acp] + CO2 + Acyl-carrier protein (R04726, EC 2.3.1.-). Catalysed by fatty acid synthase, bacteria type: CGLAR1_04595.
Step 22: 3-Oxotetradecanoyl-[acp] <=> (3R)-3-Hydroxytetradecanoyl-[acyl-carrier protein]. (3R)-3-Hydroxytetradecanoyl-[acyl-carrier protein] + NADP+ <=> 3-Oxotetradecanoyl-[acp] + NADPH + H+ (R04566, EC 1.1.1.100, 2.3.1.-). Catalysed by 3-oxoacyl-[acyl-carrier protein] reductase: fabG; fatty acid synthase, bacteria type: CGLAR1_04595.
Step 23: (3R)-3-Hydroxytetradecanoyl-[acyl-carrier protein] <=> trans-Tetradec-2-enoyl-[acp]. (3R)-3-Hydroxytetradecanoyl-[acyl-carrier protein] <=> trans-Tetradec-2-enoyl-[acp] + H2O (R04568, EC 2.3.1.-). Catalysed by fatty acid synthase, bacteria type: CGLAR1_04595.
Step 24: trans-Tetradec-2-enoyl-[acp] <=> Tetradecanoyl-[acp]. Tetradecanoyl-[acp] + NAD+ <=> trans-Tetradec-2-enoyl-[acp] + NADH + H+ (R04966, EC 2.3.1.-). Catalysed by fatty acid synthase, bacteria type: CGLAR1_04595.
Step 25: Tetradecanoyl-[acp] + Malonyl-[acyl-carrier protein] <=> 3-Oxohexadecanoyl-[acp]. Tetradecanoyl-[acp] + Malonyl-[acyl-carrier protein] <=> 3-Oxohexadecanoyl-[acp] + CO2 + Acyl-carrier protein (R04968, EC 2.3.1.-). Catalysed by fatty acid synthase, bacteria type: CGLAR1_04595.
Step 26: 3-Oxohexadecanoyl-[acp] <=> (3R)-3-Hydroxypalmitoyl-[acyl-carrier protein]. (3R)-3-Hydroxypalmitoyl-[acyl-carrier protein] + NADP+ <=> 3-Oxohexadecanoyl-[acp] + NADPH + H+ (R04543, EC 1.1.1.100, 2.3.1.-). Catalysed by 3-oxoacyl-[acyl-carrier protein] reductase: fabG; fatty acid synthase, bacteria type: CGLAR1_04595.
Step 27: (3R)-3-Hydroxypalmitoyl-[acyl-carrier protein] <=> trans-Hexadec-2-enoyl-[acp]. (3R)-3-Hydroxypalmitoyl-[acyl-carrier protein] <=> trans-Hexadec-2-enoyl-[acp] + H2O (R04544, EC 2.3.1.-). Catalysed by fatty acid synthase, bacteria type: CGLAR1_04595.
Step 28: trans-Hexadec-2-enoyl-[acp] <=> Hexadecanoyl-[acp]. Hexadecanoyl-[acp] + NAD+ <=> trans-Hexadec-2-enoyl-[acp] + NADH + H+ (R04969, EC 2.3.1.-). Catalysed by fatty acid synthase, bacteria type: CGLAR1_04595.

[Citrate cycle (TCA cycle, Krebs cycle) (module M00009, complete in this genome)]
Step 1: Acetyl-CoA + Oxaloacetate <=> Citrate. Citrate + CoA <=> Acetyl-CoA + H2O + Oxaloacetate (R00351, EC 2.3.3.1, 2.3.3.5). Catalysed by citrate synthase: CGLAR1_04560; 2-methylcitrate synthase: CGLAR1_03745, CGLAR1_03930.
Step 2: Citrate <=> Isocitrate. Citrate <=> cis-Aconitate + H2O (R01325, EC 4.2.1.3). Catalysed by aconitate hydratase: acnA (CGLAR1_08105). Then: Isocitrate <=> cis-Aconitate + H2O (R01900, EC 4.2.1.3). Catalysed by aconitate hydratase: acnA. Alternatively: Citrate <=> Isocitrate (R01324, EC 4.2.1.3). Catalysed by aconitate hydratase: acnA.
Step 3: Isocitrate <=> 2-Oxoglutarate. Isocitrate + NADP+ <=> Oxalosuccinate + NADPH + H+ (R01899, EC 1.1.1.42). Catalysed by isocitrate dehydrogenase: CGLAR1_03770. Then: Oxalosuccinate <=> 2-Oxoglutarate + CO2 (R00268, EC 1.1.1.42). Catalysed by isocitrate dehydrogenase: CGLAR1_03770. Alternatively: Isocitrate + NADP+ <=> 2-Oxoglutarate + CO2 + NADPH + H+ (R00267, EC 1.1.1.42). Catalysed by isocitrate dehydrogenase: CGLAR1_03770.
Step 4: 2-Oxoglutarate + Enzyme N6-(lipoyl)lysine => [Dihydrolipoyllysine-residue succinyltransferase] S-succinyldihydrolipoyllysine. 2-Oxoglutarate + Thiamin diphosphate <=> 3-Carboxy-1-hydroxypropyl-ThPP + CO2 (R00621, EC 1.2.4.2). Catalysed by multifunctional 2-oxoglutarate metabolism enzyme: kgd (CGLAR1_06010). Then: 3-Carboxy-1-hydroxypropyl-ThPP + Enzyme N6-(lipoyl)lysine <=> [Dihydrolipoyllysine-residue succinyltransferase] S-succinyldihydrolipoyllysine + Thiamin diphosphate (R03316, EC 1.2.4.2). Catalysed by multifunctional 2-oxoglutarate metabolism enzyme: kgd. Alternatively: 2-Oxoglutarate + Enzyme N6-(lipoyl)lysine <=> [Dihydrolipoyllysine-residue succinyltransferase] S-succinyldihydrolipoyllysine + CO2 (R01700, EC 1.2.4.2). Catalysed by multifunctional 2-oxoglutarate metabolism enzyme: kgd.
Step 5: [Dihydrolipoyllysine-residue succinyltransferase] S-succinyldihydrolipoyllysine => Succinyl-CoA + Enzyme N6-(dihydrolipoyl)lysine. Succinyl-CoA + Enzyme N6-(dihydrolipoyl)lysine <=> CoA + [Dihydrolipoyllysine-residue succinyltransferase] S-succinyldihydrolipoyllysine (R02570, EC 2.3.1.61). Catalysed by multifunctional 2-oxoglutarate metabolism enzyme: kgd.
Step 6: Enzyme N6-(dihydrolipoyl)lysine <=> Enzyme N6-(lipoyl)lysine. Enzyme N6-(dihydrolipoyl)lysine + NAD+ <=> Enzyme N6-(lipoyl)lysine + NADH + H+ (R07618, EC 1.8.1.4). Catalysed by dihydrolipoyl dehydrogenase: CGLAR1_02230.
Step 7: Succinyl-CoA <=> Succinate. ATP + Succinate + CoA <=> ADP + Orthophosphate + Succinyl-CoA (R00405, EC 6.2.1.5). Catalysed by succinyl-CoA synthetase alpha subunit: CGLAR1_12185; succinyl-CoA synthetase beta subunit: CGLAR1_12190. Alternatively: Succinyl-CoA + Acetate <=> Acetyl-CoA + Succinate (R10343, EC 2.8.3.18). Catalysed by succinyl-CoA:acetate CoA-transferase: CGLAR1_02950, CGLAR1_12220.
Step 8: Succinate <=> Fumarate. Quinone + Succinate <=> Hydroquinone + Fumarate (R02164, EC 1.3.5.1). Catalysed by succinate dehydrogenase flavoprotein subunit: sdhA (CGLAR1_02255); succinate dehydrogenase iron-sulfur subunit: CGLAR1_02260; succinate dehydrogenase cytochrome b subunit: CGLAR1_02250.
Step 9: Fumarate <=> (S)-Malate. (S)-Malate <=> Fumarate + H2O (R01082, EC 4.2.1.2). Catalysed by fumarate hydratase, class II: aspA (CGLAR1_05415).
Step 10: (S)-Malate <=> Oxaloacetate. (S)-Malate + NAD+ <=> Oxaloacetate + NADH + H+ (R00342, EC 1.1.1.37). Catalysed by malate dehydrogenase: CGLAR1_11245. Alternatively: (S)-Malate + Quinone <=> Oxaloacetate + Hydroquinone (R00361, EC 1.1.5.4). Catalysed by malate dehydrogenase (quinone): CGLAR1_09295.

[Tetrahydrofolate biosynthesis, GTP => THF (module M00126, complete in this genome)]
Step 1: GTP <=> Formamidopyrimidine nucleoside triphosphate. GTP + H2O <=> Formamidopyrimidine nucleoside triphosphate (R00428, EC 3.5.4.16). Catalysed by GTP cyclohydrolase IA: CGLAR1_12935.
Step 2: Formamidopyrimidine nucleoside triphosphate <=> 2,5-Diaminopyrimidine nucleoside triphosphate. Formamidopyrimidine nucleoside triphosphate + H2O <=> 2,5-Diaminopyrimidine nucleoside triphosphate + Formate (R05046, EC 3.5.4.16). Catalysed by GTP cyclohydrolase IA: CGLAR1_12935.
Step 3: 2,5-Diaminopyrimidine nucleoside triphosphate <=> 2,5-Diamino-6-(5'-triphosphoryl-3',4'-trihydroxy-2'-oxopentyl)-amino-4-oxopyrimidine (R05048, EC 3.5.4.16). Catalysed by GTP cyclohydrolase IA: CGLAR1_12935.
Step 4: 2,5-Diamino-6-(5'-triphosphoryl-3',4'-trihydroxy-2'-oxopentyl)-amino-4-oxopyrimidine <=> 7,8-Dihydroneopterin 3'-triphosphate. 7,8-Dihydroneopterin 3'-triphosphate + H2O <=> 2,5-Diamino-6-(5'-triphosphoryl-3',4'-trihydroxy-2'-oxopentyl)-amino-4-oxopyrimidine (R04639, EC 3.5.4.16). Catalysed by GTP cyclohydrolase IA: CGLAR1_12935.
Step 5: 7,8-Dihydroneopterin 3'-triphosphate <=> Dihydroneopterin phosphate. Reaction R04638.
Step 6: Dihydroneopterin phosphate <=> 7,8-Dihydroneopterin. Reaction R04621.
  Alternative to steps 5-6: 7,8-Dihydroneopterin 3'-triphosphate <=> 7,8-Dihydroneopterin. 7,8-Dihydroneopterin 3'-triphosphate + 3 H2O <=> 7,8-Dihydroneopterin + 3 Orthophosphate (R04620, EC 3.1.3.1). Catalysed by alkaline phosphatase: CGLAR1_11625; alkaline phosphatase D: CGLAR1_10665.
Step 7: 7,8-Dihydroneopterin <=> 6-(Hydroxymethyl)-7,8-dihydropterin. 7,8-Dihydroneopterin <=> Glycolaldehyde + 6-(Hydroxymethyl)-7,8-dihydropterin (R03504, EC 4.1.2.25). Catalysed by 7,8-dihydroneopterin aldolase/epimerase/oxygenase: CGLAR1_12925.
Step 8: 6-(Hydroxymethyl)-7,8-dihydropterin <=> 6-Hydroxymethyl-7,8-dihydropterin diphosphate. ATP + 6-(Hydroxymethyl)-7,8-dihydropterin <=> AMP + 6-Hydroxymethyl-7,8-dihydropterin diphosphate (R03503, EC 2.7.6.3). Catalysed by 2-amino-4-hydroxy-6-hydroxymethyldihydropteridine diphosphokinase: CGLAR1_12920.
Step 9: From the product of step 7: 6-(Hydroxymethyl)-7,8-dihydropterin <=> Dihydropteroate. 6-(Hydroxymethyl)-7,8-dihydropterin + 4-Aminobenzoate <=> Dihydropteroate + H2O (R03066, EC 2.5.1.15). Catalysed by dihydropteroate synthase: CGLAR1_05920, CGLAR1_12930.
Step 10: From the product of step 8: 6-Hydroxymethyl-7,8-dihydropterin diphosphate <=> Dihydropteroate. 6-Hydroxymethyl-7,8-dihydropterin diphosphate + 4-Aminobenzoate <=> Diphosphate + Dihydropteroate (R03067, EC 2.5.1.15). Catalysed by dihydropteroate synthase: CGLAR1_05920, CGLAR1_12930.
Step 11: Dihydropteroate <=> Dihydrofolate. ATP + Dihydropteroate + L-Glutamate <=> ADP + Orthophosphate + Dihydrofolate (R02237, EC 6.3.2.12, 6.3.2.17). Catalysed by dihydrofolate synthase / folylpolyglutamate synthase: CGLAR1_11220.
Step 12: Dihydrofolate <=> Tetrahydrofolate. Tetrahydrofolate + NAD+ <=> Dihydrofolate + NADH + H+ (R00936, EC 1.5.1.3). Catalysed by dihydrofolate reductase: CGLAR1_04635. Alternatively: Tetrahydrofolate + NADP+ <=> Dihydrofolate + NADPH + H+ (R00939, EC 1.5.1.3). Catalysed by dihydrofolate reductase: CGLAR1_04635.

[De novo purine biosynthesis, PRPP + glutamine => IMP (module M00048, complete in this genome)]
Step 1: 5-Phospho-alpha-D-ribose 1-diphosphate + L-Glutamine <=> 5-Phosphoribosylamine. 5-Phosphoribosylamine + Diphosphate + L-Glutamate <=> L-Glutamine + 5-Phospho-alpha-D-ribose 1-diphosphate + H2O (R01072, EC 2.4.2.14). Catalysed by amidophosphoribosyltransferase: CGLAR1_12295.
Step 2: 5-Phosphoribosylamine <=> 5'-Phosphoribosylglycinamide. ATP + 5-Phosphoribosylamine + Glycine <=> ADP + Orthophosphate + 5'-Phosphoribosylglycinamide (R04144, EC 6.3.4.13). Catalysed by phosphoribosylamine---glycine ligase: CGLAR1_12385.
Step 3: 5'-Phosphoribosylglycinamide <=> 5'-Phosphoribosyl-N-formylglycinamide. 10-Formyltetrahydrofolate + 5'-Phosphoribosylglycinamide <=> Tetrahydrofolate + 5'-Phosphoribosyl-N-formylglycinamide (R04325, EC 2.1.2.2). Catalysed by phosphoribosylglycinamide formyltransferase 1: CGLAR1_04725. Alternatively: Formate + ATP + 5'-Phosphoribosylglycinamide <=> ADP + Orthophosphate + 5'-Phosphoribosyl-N-formylglycinamide (R06974, EC 6.3.1.21). Catalysed by phosphoribosylglycinamide formyltransferase 2: CGLAR1_13260.
Step 4: 5'-Phosphoribosyl-N-formylglycinamide <=> 2-(Formamido)-N1-(5'-phosphoribosyl)acetamidine. ATP + 5'-Phosphoribosyl-N-formylglycinamide + L-Glutamine + H2O <=> ADP + Orthophosphate + 2-(Formamido)-N1-(5'-phosphoribosyl)acetamidine + L-Glutamate (R04463, EC 6.3.5.3). Catalysed by phosphoribosylformylglycinamidine synthase subunit PurS: CGLAR1_12325; phosphoribosylformylglycinamidine synthase subunit PurQ / glutaminase: CGLAR1_12320; phosphoribosylformylglycinamidine synthase subunit PurL: CGLAR1_12315.
Step 5: 2-(Formamido)-N1-(5'-phosphoribosyl)acetamidine <=> Aminoimidazole ribotide. ATP + 2-(Formamido)-N1-(5'-phosphoribosyl)acetamidine <=> ADP + Orthophosphate + Aminoimidazole ribotide (R04208, EC 6.3.3.1). Catalysed by phosphoribosylformylglycinamidine cyclo-ligase: CGLAR1_12290.
Step 6: Aminoimidazole ribotide <=> 5-Carboxyamino-1-(5-phospho-D-ribosyl)imidazole. ATP + Aminoimidazole ribotide + HCO3- <=> ADP + Orthophosphate + 5-Carboxyamino-1-(5-phospho-D-ribosyl)imidazole (R07404, EC 6.3.4.18). Catalysed by 5-(carboxyamino)imidazole ribonucleotide synthase: CGLAR1_04005.
Step 7: 5-Carboxyamino-1-(5-phospho-D-ribosyl)imidazole <=> 1-(5-Phospho-D-ribosyl)-5-amino-4-imidazolecarboxylate (R07405, EC 5.4.99.18). Catalysed by 5-(carboxyamino)imidazole ribonucleotide mutase: CGLAR1_04020.
Step 8: 1-(5-Phospho-D-ribosyl)-5-amino-4-imidazolecarboxylate <=> 1-(5'-Phosphoribosyl)-5-amino-4-(N-succinocarboxamide)-imidazole. ATP + 1-(5-Phospho-D-ribosyl)-5-amino-4-imidazolecarboxylate + L-Aspartate <=> ADP + Orthophosphate + 1-(5'-Phosphoribosyl)-5-amino-4-(N-succinocarboxamide)-imidazole (R04591, EC 6.3.2.6). Catalysed by phosphoribosylaminoimidazole-succinocarboxamide synthase: CGLAR1_12360.
Step 9: 1-(5'-Phosphoribosyl)-5-amino-4-(N-succinocarboxamide)-imidazole <=> 1-(5'-Phosphoribosyl)-5-amino-4-imidazolecarboxamide. 1-(5'-Phosphoribosyl)-5-amino-4-(N-succinocarboxamide)-imidazole <=> Fumarate + 1-(5'-Phosphoribosyl)-5-amino-4-imidazolecarboxamide (R04559, EC 4.3.2.2). Catalysed by adenylosuccinate lyase: CGLAR1_12375.
Step 10: 1-(5'-Phosphoribosyl)-5-amino-4-imidazolecarboxamide <=> 1-(5'-Phosphoribosyl)-5-formamido-4-imidazolecarboxamide. 10-Formyltetrahydrofolate + 1-(5'-Phosphoribosyl)-5-amino-4-imidazolecarboxamide <=> Tetrahydrofolate + 1-(5'-Phosphoribosyl)-5-formamido-4-imidazolecarboxamide (R04560, EC 2.1.2.3). Catalysed by phosphoribosylaminoimidazolecarboxamide formyltransferase / IMP cyclohydrolase: purH (CGLAR1_04730).
Step 11: 1-(5'-Phosphoribosyl)-5-formamido-4-imidazolecarboxamide <=> IMP. IMP + H2O <=> 1-(5'-Phosphoribosyl)-5-formamido-4-imidazolecarboxamide (R01127, EC 3.5.4.10). Catalysed by phosphoribosylaminoimidazolecarboxamide formyltransferase / IMP cyclohydrolase: purH.

[Pentose phosphate pathway (Pentose phosphate cycle) (module M00004, complete in this genome)]
Step 1: beta-D-Glucose 6-phosphate <=> D-Glucono-1,5-lactone 6-phosphate. beta-D-Glucose 6-phosphate + NADP+ <=> D-Glucono-1,5-lactone 6-phosphate + NADPH + H+ (R02736, EC 1.1.1.363, 1.1.1.49). Catalysed by glucose-6-phosphate 1-dehydrogenase: CGLAR1_08260. Alternatively: beta-D-Glucose 6-phosphate + NAD+ <=> D-Glucono-1,5-lactone 6-phosphate + NADH + H+ (R10907, EC 1.1.1.363). Catalysed by glucose-6-phosphate 1-dehydrogenase: CGLAR1_08260.
Step 2: D-Glucono-1,5-lactone 6-phosphate <=> 6-Phospho-D-gluconate. D-Glucono-1,5-lactone 6-phosphate + H2O <=> 6-Phospho-D-gluconate (R02035, EC 3.1.1.31). Catalysed by 6-phosphogluconolactonase: CGLAR1_08270.
Step 3: 6-Phospho-D-gluconate <=> D-Ribulose 5-phosphate. 6-Phospho-D-gluconate + NADP+ <=> D-Ribulose 5-phosphate + CO2 + NADPH + H+ (R01528, EC 1.1.1.44). Catalysed by 6-phosphogluconate dehydrogenase: CGLAR1_07660. Alternatively: 6-Phospho-D-gluconate + NAD+ <=> D-Ribulose 5-phosphate + CO2 + NADH + H+ (R10221, EC 1.1.1.343). Catalysed by 6-phosphogluconate dehydrogenase: CGLAR1_07660.
Step 4: D-Ribulose 5-phosphate <=> D-Xylulose 5-phosphate (R01529, EC 5.1.3.1). Catalysed by ribulose-phosphate 3-epimerase: CGLAR1_08360.
Step 5: From the product of step 3: D-Ribulose 5-phosphate <=> D-Ribose 5-phosphate. D-Ribose 5-phosphate <=> D-Ribulose 5-phosphate (R01056, EC 5.3.1.6). Catalysed by ribose 5-phosphate isomerase B: CGLAR1_11460.
Step 6: D-Ribose 5-phosphate + D-Xylulose 5-phosphate <=> Sedoheptulose 7-phosphate + D-Glyceraldehyde 3-phosphate. Sedoheptulose 7-phosphate + D-Glyceraldehyde 3-phosphate <=> D-Ribose 5-phosphate + D-Xylulose 5-phosphate (R01641, EC 2.2.1.1). Catalysed by transketolase: CGLAR1_08250.
Step 7: Sedoheptulose 7-phosphate + D-Glyceraldehyde 3-phosphate <=> D-Erythrose 4-phosphate + D-Fructose 6-phosphate (R08575, EC 2.2.1.2). Catalysed by transaldolase: CGLAR1_08255.
Step 8: D-Erythrose 4-phosphate + D-Xylulose 5-phosphate <=> D-Fructose 6-phosphate + D-Glyceraldehyde 3-phosphate. D-Fructose 6-phosphate + D-Glyceraldehyde 3-phosphate <=> D-Erythrose 4-phosphate + D-Xylulose 5-phosphate (R01067, EC 2.2.1.1). Catalysed by transketolase: CGLAR1_08250.
Step 9: D-Fructose 6-phosphate <=> alpha-D-Glucose 6-phosphate. alpha-D-Glucose 6-phosphate <=> D-Fructose 6-phosphate (R13199, EC 5.3.1.9). Catalysed by glucose-6-phosphate isomerase: CGLAR1_04680.
Step 10: alpha-D-Glucose 6-phosphate <=> beta-D-Glucose 6-phosphate (R02739, EC 5.1.3.15, 5.3.1.9). Catalysed by glucose-6-phosphate 1-epimerase: CGLAR1_10995; glucose-6-phosphate isomerase: CGLAR1_04680.

[Valine/isoleucine biosynthesis, pyruvate => valine / 2-oxobutanoate => isoleucine (module M00019, complete in this genome)]
Step 1: Pyruvate <=> (S)-2-Acetolactate. (S)-2-Acetolactate + CO2 <=> 2 Pyruvate (R00226, EC 2.2.1.6). Catalysed by acetolactate synthase I/II/III large subunit: CGLAR1_06715; acetolactate synthase I/III small subunit: CGLAR1_06720.
Step 2: (S)-2-Acetolactate <=> 3-Hydroxy-3-methyl-2-oxobutanoic acid (R05071, EC 1.1.1.86). Catalysed by ketol-acid reductoisomerase: CGLAR1_06725.
Step 3: 3-Hydroxy-3-methyl-2-oxobutanoic acid => (R)-2,3-Dihydroxy-3-methylbutanoate. (R)-2,3-Dihydroxy-3-methylbutanoate + NADP+ <=> 3-Hydroxy-3-methyl-2-oxobutanoic acid + NADPH + H+ (R04440, EC 1.1.1.86). Catalysed by ketol-acid reductoisomerase: CGLAR1_06725.
  Alternative to steps 2-3: (S)-2-Acetolactate => (R)-2,3-Dihydroxy-3-methylbutanoate. (R)-2,3-Dihydroxy-3-methylbutanoate + NADP+ <=> (S)-2-Acetolactate + NADPH + H+ (R04439, EC 1.1.1.86). Catalysed by ketol-acid reductoisomerase: CGLAR1_06725.
Step 4: (R)-2,3-Dihydroxy-3-methylbutanoate <=> 3-Methyl-2-oxobutanoic acid. (R)-2,3-Dihydroxy-3-methylbutanoate <=> 3-Methyl-2-oxobutanoic acid + H2O (R04441, EC 4.2.1.9). Catalysed by dihydroxy-acid dehydratase: CGLAR1_06700.
Step 5: 3-Methyl-2-oxobutanoic acid <=> L-Valine. L-Valine + 2-Oxoglutarate <=> 3-Methyl-2-oxobutanoic acid + L-Glutamate (R01214, EC 2.6.1.42). Catalysed by branched-chain amino acid aminotransferase: CGLAR1_10325.
Step 6: New starting compound: 2-Oxobutanoate <=> (S)-2-Aceto-2-hydroxybutanoate. Pyruvate + 2-Oxobutanoate <=> (S)-2-Aceto-2-hydroxybutanoate + CO2 (R08648, EC 2.2.1.6). Catalysed by acetolactate synthase I/II/III large subunit: CGLAR1_06715; acetolactate synthase I/III small subunit: CGLAR1_06720.
Step 7: (S)-2-Aceto-2-hydroxybutanoate <=> (R)-3-Hydroxy-3-methyl-2-oxopentanoate (R05069, EC 1.1.1.86). Catalysed by ketol-acid reductoisomerase: CGLAR1_06725.
Step 8: (R)-3-Hydroxy-3-methyl-2-oxopentanoate => (R)-2,3-Dihydroxy-3-methylpentanoate. (R)-2,3-Dihydroxy-3-methylpentanoate + NADP+ <=> (R)-3-Hydroxy-3-methyl-2-oxopentanoate + NADPH + H+ (R05068, EC 1.1.1.86). Catalysed by ketol-acid reductoisomerase: CGLAR1_06725.
Step 9: (R)-2,3-Dihydroxy-3-methylpentanoate <=> (S)-3-Methyl-2-oxopentanoic acid. (R)-2,3-Dihydroxy-3-methylpentanoate <=> (S)-3-Methyl-2-oxopentanoic acid + H2O (R05070, EC 4.2.1.9). Catalysed by dihydroxy-acid dehydratase: CGLAR1_06700.
Step 10: (S)-3-Methyl-2-oxopentanoic acid <=> L-Isoleucine. L-Isoleucine + 2-Oxoglutarate <=> (S)-3-Methyl-2-oxopentanoic acid + L-Glutamate (R02199, EC 2.6.1.42). Catalysed by branched-chain amino acid aminotransferase: CGLAR1_10325.

[Glycolysis (Embden-Meyerhof pathway), glucose => pyruvate (module M00001, complete in this genome)]
Step 1: alpha-D-Glucose <=> alpha-D-Glucose 6-phosphate. ATP + alpha-D-Glucose <=> ADP + alpha-D-Glucose 6-phosphate (R01786, EC 2.7.1.2). Catalysed by glucokinase: CGLAR1_10235, CGLAR1_12710. Alternatively: Polyphosphate + alpha-D-Glucose <=> Polyphosphate + alpha-D-Glucose 6-phosphate (R02189, EC 2.7.1.63). Catalysed by polyphosphate glucokinase: CGLAR1_08840.
Step 2: alpha-D-Glucose 6-phosphate <=> D-Fructose 6-phosphate. Reaction R13199 (CGLAR1_04680), as in step 9 of module M00004.
Step 3: D-Fructose 6-phosphate <=> D-Fructose 1,6-bisphosphate. ATP + D-Fructose 6-phosphate <=> ADP + D-Fructose 1,6-bisphosphate (R00756, EC 2.7.1.11). Catalysed by ATP-dependent phosphofructokinase / diphosphate-dependent phosphofructokinase: CGLAR1_06615.
Step 4: D-Fructose 1,6-bisphosphate <=> Glycerone phosphate + D-Glyceraldehyde 3-phosphate (R01068, EC 4.1.2.13). Catalysed by fructose-bisphosphate aldolase, class II: CGLAR1_13285.
Step 5: Glycerone phosphate <=> D-Glyceraldehyde 3-phosphate. D-Glyceraldehyde 3-phosphate <=> Glycerone phosphate (R01015, EC 5.3.1.1). Catalysed by triosephosphate isomerase (TIM): CGLAR1_08300.
Step 6: D-Glyceraldehyde 3-phosphate <=> 3-Phospho-D-glyceroyl phosphate. D-Glyceraldehyde 3-phosphate + Orthophosphate + NAD+ <=> 3-Phospho-D-glyceroyl phosphate + NADH + H+ (R01061, EC 1.2.1.12). Catalysed by glyceraldehyde 3-phosphate dehydrogenase (phosphorylating): CGLAR1_05100, CGLAR1_08310.
Step 7: 3-Phospho-D-glyceroyl phosphate <=> 3-Phospho-D-glycerate. ATP + 3-Phospho-D-glycerate <=> ADP + 3-Phospho-D-glyceroyl phosphate (R01512, EC 2.7.2.3). Catalysed by phosphoglycerate kinase: pgk (CGLAR1_08305).
Step 8: 3-Phospho-D-glycerate <=> 2-Phospho-D-glycerate. 2-Phospho-D-glycerate <=> 3-Phospho-D-glycerate (R01518, EC 5.4.2.11). Catalysed by 2,3-bisphosphoglycerate-dependent phosphoglycerate mutase: gpmA (CGLAR1_02425).
Step 9: 2-Phospho-D-glycerate <=> Phosphoenolpyruvate. 2-Phospho-D-glycerate <=> Phosphoenolpyruvate + H2O (R00658, EC 4.2.1.11). Catalysed by enolase 1/2/3: eno (CGLAR1_05265).
Step 10: Phosphoenolpyruvate <=> Pyruvate. ATP + Pyruvate <=> ADP + Phosphoenolpyruvate (R00200, EC 2.7.1.40). Catalysed by pyruvate kinase: CGLAR1_09705, CGLAR1_13995.

[Histidine biosynthesis, PRPP => histidine (module M00026, complete in this genome)]
Step 1: 5-Phospho-alpha-D-ribose 1-diphosphate <=> 1-(5-Phospho-D-ribosyl)-ATP. 1-(5-Phospho-D-ribosyl)-ATP + Diphosphate <=> ATP + 5-Phospho-alpha-D-ribose 1-diphosphate (R01071, EC 2.4.2.17). Catalysed by ATP phosphoribosyltransferase: CGLAR1_07925.
Step 2: 1-(5-Phospho-D-ribosyl)-ATP <=> Phosphoribosyl-AMP. 1-(5-Phospho-D-ribosyl)-ATP + H2O <=> Phosphoribosyl-AMP + Diphosphate (R04035, EC 3.6.1.31). Catalysed by phosphoribosyl-ATP pyrophosphohydrolase: hisE (CGLAR1_07930).
Step 3: Phosphoribosyl-AMP <=> 5-(5-Phospho-D-ribosylaminoformimino)-1-(5-phosphoribosyl)-imidazole-4-carboxamide. Phosphoribosyl-AMP + H2O <=> 5-(5-Phospho-D-ribosylaminoformimino)-1-(5-phosphoribosyl)-imidazole-4-carboxamide (R04037, EC 3.5.4.19). Catalysed by phosphoribosyl-AMP cyclohydrolase: CGLAR1_09725.
Step 4: 5-(5-Phospho-D-ribosylaminoformimino)-1-(5-phosphoribosyl)-imidazole-4-carboxamide <=> N-(5'-Phospho-D-1'-ribulosylformimino)-5-amino-1-(5''-phospho-D-ribosyl)-4-imidazolecarboxamide (R04640, EC 5.3.1.16). Catalysed by phosphoribosyl isomerase A: CGLAR1_09740.
Step 5: N-(5'-Phospho-D-1'-ribulosylformimino)-5-amino-1-(5''-phospho-D-ribosyl)-4-imidazolecarboxamide <=> D-erythro-1-(Imidazol-4-yl)glycerol 3-phosphate. N-(5'-Phospho-D-1'-ribulosylformimino)-5-amino-1-(5''-phospho-D-ribosyl)-4-imidazolecarboxamide + L-Glutamine <=> D-erythro-1-(Imidazol-4-yl)glycerol 3-phosphate + 1-(5'-Phosphoribosyl)-5-amino-4-imidazolecarboxamide + L-Glutamate (R04558, EC 4.3.2.10). Catalysed by imidazole glycerol-phosphate synthase subunit HisF: CGLAR1_09730; imidazole glycerol-phosphate synthase subunit HisH: CGLAR1_09805.
Step 6: D-erythro-1-(Imidazol-4-yl)glycerol 3-phosphate <=> 3-(Imidazol-4-yl)-2-oxopropyl phosphate. D-erythro-1-(Imidazol-4-yl)glycerol 3-phosphate <=> 3-(Imidazol-4-yl)-2-oxopropyl phosphate + H2O (R03457, EC 4.2.1.19). Catalysed by imidazoleglycerol-phosphate dehydratase: CGLAR1_09820.
Step 7: 3-(Imidazol-4-yl)-2-oxopropyl phosphate <=> L-Histidinol phosphate. L-Histidinol phosphate + 2-Oxoglutarate <=> 3-(Imidazol-4-yl)-2-oxopropyl phosphate + L-Glutamate (R03243, EC 2.6.1.9). Catalysed by histidinol-phosphate aminotransferase: CGLAR1_01395, CGLAR1_09825.
Step 8: L-Histidinol phosphate <=> L-Histidinol. L-Histidinol phosphate + H2O <=> L-Histidinol + Orthophosphate (R03013, EC 3.1.3.15). Catalysed by histidinol-phosphatase: CGLAR1_04395.
Step 9: L-Histidinol <=> L-Histidinal. L-Histidinol + NAD+ <=> L-Histidinal + NADH + H+ (R03012, EC 1.1.1.23). Catalysed by histidinol dehydrogenase: CGLAR1_09830.
Step 10: L-Histidinal <=> L-Histidine. L-Histidinal + H2O + NAD+ <=> L-Histidine + NADH + H+ (R01163, EC 1.1.1.23). Catalysed by histidinol dehydrogenase: CGLAR1_09830.

[Lysine biosynthesis, succinyl-DAP pathway, aspartate => lysine (module M00016, complete in this genome)]
Step 1: L-Aspartate <=> 4-Phospho-L-aspartate. ATP + L-Aspartate <=> ADP + 4-Phospho-L-aspartate (R00480, EC 2.7.2.4). Catalysed by aspartate kinase: CGLAR1_01555.
Step 2: 4-Phospho-L-aspartate <=> L-Aspartate 4-semialdehyde. L-Aspartate 4-semialdehyde + Orthophosphate + NADP+ <=> 4-Phospho-L-aspartate + NADPH + H+ (R02291, EC 1.2.1.11). Catalysed by aspartate-semialdehyde dehydrogenase: CGLAR1_01560.
Step 3: L-Aspartate 4-semialdehyde <=> (2S,4S)-4-Hydroxy-2,3,4,5-tetrahydrodipicolinate. L-Aspartate 4-semialdehyde + Pyruvate <=> (2S,4S)-4-Hydroxy-2,3,4,5-tetrahydrodipicolinate + H2O (R10147, EC 4.3.3.7). Catalysed by 4-hydroxy-tetrahydrodipicolinate synthase: CGLAR1_09145, CGLAR1_12705.
Step 4: (2S,4S)-4-Hydroxy-2,3,4,5-tetrahydrodipicolinate <=> 2,3,4,5-Tetrahydrodipicolinate. 2,3,4,5-Tetrahydrodipicolinate + NAD+ + H2O <=> (2S,4S)-4-Hydroxy-2,3,4,5-tetrahydrodipicolinate + NADH + H+ (R04198, EC 1.17.1.8). Catalysed by 4-hydroxy-tetrahydrodipicolinate reductase: CGLAR1_09155. Alternatively: 2,3,4,5-Tetrahydrodipicolinate + NADP+ + H2O <=> (2S,4S)-4-Hydroxy-2,3,4,5-tetrahydrodipicolinate + NADPH + H+ (R04199, EC 1.17.1.8). Catalysed by 4-hydroxy-tetrahydrodipicolinate reductase: CGLAR1_09155.
Step 5: 2,3,4,5-Tetrahydrodipicolinate <=> N-Succinyl-2-L-amino-6-oxoheptanedioate. Succinyl-CoA + 2,3,4,5-Tetrahydrodipicolinate + H2O <=> CoA + N-Succinyl-2-L-amino-6-oxoheptanedioate (R04365, EC 2.3.1.117). Catalysed by 2,3,4,5-tetrahydropyridine-2,6-dicarboxylate N-succinyltransferase: CGLAR1_05895, CGLAR1_05905.
Step 6: N-Succinyl-2-L-amino-6-oxoheptanedioate <=> N-Succinyl-LL-2,6-diaminoheptanedioate. N-Succinyl-LL-2,6-diaminoheptanedioate + 2-Oxoglutarate <=> N-Succinyl-2-L-amino-6-oxoheptanedioate + L-Glutamate (R04475, EC 2.6.1.17). Catalysed by acetylornithine/N-succinyldiaminopimelate aminotransferase: argD (CGLAR1_07375); N-succinyldiaminopimelate aminotransferase: CGLAR1_04485.
Step 7: N-Succinyl-LL-2,6-diaminoheptanedioate <=> LL-2,6-Diaminoheptanedioate. N-Succinyl-LL-2,6-diaminoheptanedioate + H2O <=> Succinate + LL-2,6-Diaminoheptanedioate (R02734, EC 3.5.1.18). Catalysed by succinyl-diaminopimelate desuccinylase: CGLAR1_05910.
Step 8: LL-2,6-Diaminoheptanedioate <=> meso-2,6-Diaminoheptanedioate (R02735, EC 5.1.1.7). Catalysed by diaminopimelate epimerase: CGLAR1_09010.
Step 9: meso-2,6-Diaminoheptanedioate <=> L-Lysine. meso-2,6-Diaminoheptanedioate <=> L-Lysine + CO2 (R00451, EC 4.1.1.20). Catalysed by diaminopimelate decarboxylase: CGLAR1_06265.
